One subsystem of 378_genome (pavan-kumar-s/community_modelling), a genome-scale metabolic model of an organism or community that the file does not name: 3 reactions and 2 genes.

1. L-Leucine:2-oxoglutarate aminotransferase, EC 2.6.1.6, 2.6.1.42
   2-Oxoglutarate + L-Leucine ⇌ L-Glutamate + 4MOP  (cytosol)
   Genes: NODE_1_1061718_1062914 or NODE_1_21632_22612
   KEGG R01090; MetaNetX MNXR96229

2. L-Valine:2-oxoglutarate aminotransferase, EC 2.6.1.6, 2.6.1.42
   2-Oxoglutarate + L-Valine ⇌ L-Glutamate + 3-Methyl-2-oxobutanoate  (cytosol)
   Genes: NODE_1_1061718_1062914 or NODE_1_21632_22612
   KEGG R01214; MetaNetX MNXR96230

3. L-Isoleucine:2-oxoglutarate aminotransferase, EC 2.6.1.6, 2.6.1.42
   2-Oxoglutarate + L-Isoleucine ⇌ L-Glutamate + 3MOP  (cytosol)
   Genes: NODE_1_1061718_1062914 or NODE_1_21632_22612
   KEGG R02199; MetaNetX MNXR96228

Genes: NODE_1_1061718_1062914, NODE_1_21632_22612

Subsystem: L-leucine degradation IV (Stickland reaction)